Glycosaminoglycan degradation in Lactobacillus brevis KB290
Subsystem of Path2Models BMID000000142807, a genome-scale metabolic model of Lactobacillus brevis KB290. It holds 1 reaction and 1 gene.
The model assigns no subsystems; reactions are grouped by the KEGG pathway of their KEGG reaction, so a group may be only a fragment of its pathway. Arrows are two-way because the pipeline did not curate directions.

- H2O + MNXM9339 ⇌ D-glucopyranuronate + MNXM9322 in the intracellular. MNXR17580_i (EC 3.2.1.31), encoded by LVISKB_0137. KEGG R07818.